Eubacterium_hallii_DSM_3353_fna_assembly_RAST_fbamodel_SEED_model (hzauzqy/Exogenous-Nutrients): Pantothenate and CoA biosynthesis
Organism: Anaerobutyricum hallii DSM 3353
13 reactions and 9 genes.
The model file names no subsystems; reactions are grouped by the subsystem or pathway that their identifiers have in BiGG, VMH, KEGG or MetaCyc, so a group may be only a fragment of its pathway.

1. ATP:pantothenate 4'-phosphotransferase (rxn12510_c0), EC 2.7.1.33
   ATP + PAN => H+ + ADP + 4-phosphopantothenate  (cytosol_0)
   Genes: COBRAProtein584 [Eubacterium_hallii_DSM_3353.fna_assembly.RAST.CDS.1953]

2. 4 Phosphopantothenate L cysteine ligase (rxn09177_c0), EC 6.3.2.5
   L-Cysteine + CTP + 4-phosphopantothenate => PPi + 2 H+ + CMP + (R)-4'-Phosphopantothenoyl-L-cysteine  (cytosol_0)
   Genes: COBRAProtein196 [Eubacterium_hallii_DSM_3353.fna_assembly.RAST.CDS.951]

3. N-[(R)-4'-Phosphopantothenoyl]-L-cysteine carboxy-lyase (rxn02341_c0), EC 4.1.1.36
   H+ + (R)-4'-Phosphopantothenoyl-L-cysteine => CO2 + Phosphopantetheine  (cytosol_0)
   Genes: COBRAProtein196 [Eubacterium_hallii_DSM_3353.fna_assembly.RAST.CDS.951]

4. ATP:pantetheine-4'-phosphate adenylyltransferase (rxn02175_c0), EC 2.7.7.3
   ATP + Phosphopantetheine => PPi + Dephospho-CoA  (cytosol_0)
   Genes: COBRAProtein352 [Eubacterium_hallii_DSM_3353.fna_assembly.RAST.CDS.1850]

5. ATP:dephospho-CoA 3'-phosphotransferase (rxn00100_c0), EC 2.7.1.24
   ATP + Dephospho-CoA => H+ + CoA + ADP  (cytosol_0)
   Genes: COBRAProtein274 [Eubacterium_hallii_DSM_3353.fna_assembly.RAST.CDS.1789]

6. [Acyl-carrier-protein] 4'-pantetheine-phosphohydrolase (rxn06022_c0), EC 3.1.4.14
   2 H+ + Phosphopantetheine + apo-ACP => H2O + ACP  (cytosol_0)
   Genes: unknown gene

7. 4 Phosphopantothenate L cysteine ligase (rxn12512_c0), EC 6.3.2.5, 6.3.2.51
   ATP + L-Cysteine + 4-phosphopantothenate => PPi + 2 H+ + AMP + (R)-4'-Phosphopantothenoyl-L-cysteine  (cytosol_0)
   Genes: COBRAProtein196 [Eubacterium_hallii_DSM_3353.fna_assembly.RAST.CDS.951]

8. ATP:pantothenate 4'-phosphotransferase (rxn03047_c0), EC 2.7.1.33
   ATP + N-Pantothenoylcysteine => H+ + ADP + (R)-4'-Phosphopantothenoyl-L-cysteine  (cytosol_0)
   Genes: COBRAProtein584 [Eubacterium_hallii_DSM_3353.fna_assembly.RAST.CDS.1953]

9. Pantoate NADP plus 2 oxidoreductase (rxn01790_c0), EC 1.1.1.169
   NADP + Pantoate <=> H+ + NADPH + 2-Dehydropantoate  (cytosol_0)
   Genes: COBRAProtein645 [Eubacterium_hallii_DSM_3353.fna_assembly.RAST.CDS.2524] or COBRAProtein646 [Eubacterium_hallii_DSM_3353.fna_assembly.RAST.CDS.306]

10. 5 10 Methylenetetrahydrofolate 3 methyl 2 oxobutanoate hydroxymethyltransferase (rxn00912_c0), EC 2.1.2.11
   H2O + 3-Methyl-2-oxobutanoate + 5-10-Methylenetetrahydrofolate <=> Tetrahydrofolate + 2-Dehydropantoate  (cytosol_0)
   Genes: COBRAProtein659 [Eubacterium_hallii_DSM_3353.fna_assembly.RAST.CDS.947]

11. ATP:pantothenate 4'-phosphotransferase (rxn02128_c0), EC 2.7.1.33, 2.7.1.34
   ATP + Pantetheine => H+ + ADP + Phosphopantetheine  (cytosol_0)
   Genes: COBRAProtein584 [Eubacterium_hallii_DSM_3353.fna_assembly.RAST.CDS.1953]

12. 2,3-Dihydroxy-3-methylbutanoate:NADP+ oxidoreductase (isomerizing) (rxn02186_c0), EC 1.1.1.86
   H+ + NADPH + ALCTT <=> NADP + 2,3-Dihydroxy-isovalerate  (cytosol_0)
   Genes: COBRAProtein365 [Eubacterium_hallii_DSM_3353.fna_assembly.RAST.CDS.1894]

13. 2,3-Dihydroxy-3-methylbutanoate hydro-lyase (rxn00898_c0), EC 4.2.1.9
   2,3-Dihydroxy-isovalerate => H2O + 3-Methyl-2-oxobutanoate  (cytosol_0)
   Genes: COBRAProtein228 [Eubacterium_hallii_DSM_3353.fna_assembly.RAST.CDS.257]

Genes: COBRAProtein196, COBRAProtein228, COBRAProtein274, COBRAProtein352, COBRAProtein584, COBRAProtein645, COBRAProtein646, COBRAProtein659, COBRAProtein365